Lactobacillus plantarum strain A6 (Tjmoutinho/Lactobacillus): Carbon fixation in photosynthetic organisms
Organism: Lactiplantibacillus plantarum
4 reactions and 8 genes.
The model file names no subsystems; reactions are grouped by the subsystem or pathway that their identifiers have in BiGG, VMH, KEGG or MetaCyc, so a group may be only a fragment of its pathway.

1. Sedoheptulose 1,7-bisphosphate D-glyceraldehyde-3-phosphate-lyase, EC 4.1.2.-, 4.1.2.13
   Sedoheptulose 1,7-bisphosphate <=> Glycerone-phosphate + D-Erythrose4-phosphate  (cytosol)
   Genes: 1590_._547_._peg_._3121

2. D-Fructose 6-phosphate:D-glyceraldehyde-3-phosphate glycolaldehyde transferase, EC 2.2.1.1
   D-fructose-6-phosphate + Glyceraldehyde3-phosphate <=> D-Xylulose5-phosphate + D-Erythrose4-phosphate  (cytosol)
   Genes: (1590_._547_._peg_._1673 or 1590_._547_._peg_._989) or 1590_._547_._peg_._2834 or 1590_._547_._peg_._2832

3. Sedoheptulose 1,7-bisphosphate 1-phosphohydrolase, EC 3.1.3.11, 3.1.3.37
   H2O + Sedoheptulose 1,7-bisphosphate => Phosphate + Sedoheptulose7-phosphate  (cytosol)
   Genes: 1590_._547_._peg_._2324

4. D-fructose-6-phosphate D-erythrose-4-phosphate-lyase (adding phosphate; acetyl-phosphate-forming), EC 4.1.2.22
   Phosphate + D-fructose-6-phosphate => H2O + Acetylphosphate + D-Erythrose4-phosphate  (cytosol)
   Genes: 1590_._547_._peg_._1686 or 1590_._547_._peg_._2258

Genes: 1590_._547_._peg_._3121, 1590_._547_._peg_._2324, 1590_._547_._peg_._1686, 1590_._547_._peg_._2258, 1590_._547_._peg_._1673, 1590_._547_._peg_._989, 1590_._547_._peg_._2834, 1590_._547_._peg_._2832